1120942.4 (emmamglass/ProbioticsAndWomensHealth): Fatty acid biosynthesis
Organism: Schaalia georgiae DSM 6843
33 reactions and 9 genes.
The model file names no subsystems; reactions are grouped by the subsystem or pathway that their identifiers have in BiGG, VMH, KEGG or MetaCyc, so a group may be only a fragment of its pathway.
The model names genes by KEGG entries, such as rca:Rcas_1775. These are probably homologs, not this organism's own genes.

1. Acyl-Coenzyme A Ligase (rxn37337_c), EC 6.2.1.3
   Palmitate + ATP + CoA => PPi + AMP + H+ + Palmitoyl-CoA  (cytosol)
   Genes: rca:Rcas_1775 or soo:FBF35_05545 or amy:ADJ76_04425 or soo:FBF35_05540 or soo:FBF35_06620 or amy:ADJ76_03440

2. ACCOACr (rxn38011_c), EC 6.4.1.2
   ATP + Acetyl-CoA + H2CO3 => Malonyl-CoA + ADP + Phosphate + H+  (cytosol)
   Genes: soo:FBF35_04425

3. FabD (rxn30156_c), EC 2.3.1.39, 2.3.1.85, 2.3.1.86
   H+ + Malonyl-CoA + ACP <=> CoA + Malonyl-acyl-carrierprotein-  (cytosol)
   Genes: amy:ADJ76_03970

4. 3-oxoacyl-[acyl-carrier-protein] synthase (rxn31276_c), EC 2.3.1.179, 2.3.1.180, 2.3.1.41
   Myristoyl-ACP + Malonyl-acyl-carrierprotein- <=> 3-oxohexadecanoyl-acp + CO2 + ACP  (cytosol)
   Genes: amy:ADJ76_03970

5. (3R)-3-Hydroxypalmitoyl-[acyl-carrier-protein]:NADP+ oxidoreductase (rxn31257_c), EC 1.1.1.100, 2.3.1.85, 2.3.1.86
   R-3-hydroxypalmitoyl-acyl-carrierprotein- + NADP + 2 H+ <=> NADPH + 3-oxohexadecanoyl-acp  (cytosol)
   Genes: amy:ADJ76_03970 or dwd:DSCW_59070

6. Acetoacetyl-[Acyl-Carrier Protein] Synthase (rxn37965_c), EC 2.3.1.179, 2.3.1.180, 2.3.1.41
   Acetyl-ACP + Malonyl-acyl-carrierprotein- <=> Acetoacetyl-ACP + CO2 + ACP  (cytosol)
   Genes: amy:ADJ76_03970

7. (3R)-3-Hydroxybutanoyl-[acyl-carrier protein]:NADP+ oxidoreductase (rxn31254_c), EC 1.1.1.100, 2.3.1.85, 2.3.1.86
   (R)-3-Hydroxybutanoyl-[acyl-carrier protein] + NADP <=> NADPH + Acetoacetyl-ACP  (cytosol)
   Genes: amy:ADJ76_03970 or dwd:DSCW_59070

8. 3-Oxoacyl-[Acyl-Carrier-Protein] Synthase Homolog (rxn30096_c), EC 2.3.1.-, 2.3.1.179, 2.3.1.41
   hexadecanoyl-acp + H+ + Malonyl-acyl-carrierprotein- <=> 3-Oxostearoyl-[acp] + CO2 + ACP  (cytosol)
   Genes: amy:ADJ76_03970

9. Beta-Ketoacyl-Acp Synthetase (rxn38490_c), EC 2.3.1.179, 2.3.1.180, 2.3.1.41
   Dodecanoyl-ACP + Malonyl-acyl-carrierprotein- <=> CO2 + 3-oxotetradecanoyl-acp + ACP  (cytosol)
   Genes: amy:ADJ76_03970

10. 3-Oxo-Meristoyl-[Acyl-Carrier Protein] Reductase (rxn38492_c), EC 1.1.1.100, 2.3.1.85, 2.3.1.86
   HMA + NADP <=> 3-oxotetradecanoyl-acp + NADPH  (cytosol)
   Genes: amy:ADJ76_03970 or dwd:DSCW_59070

11. 3-oxo-dodecanoyl-[acyl-carrier protein] synthase (rxn38487_c), EC 2.3.1.179, 2.3.1.180, 2.3.1.41
   Decanoyl-ACP + Malonyl-acyl-carrierprotein- <=> CO2 + 3-oxododecanoyl-acp + ACP  (cytosol)
   Genes: amy:ADJ76_03970

12. 3-Oxo-Dodecanoyl-[Acyl-Carrier Protein] Reductase (rxn38489_c), EC 1.1.1.100, 2.3.1.85, 2.3.1.86
   D-3-Hydroxydodecanoyl-[acp] + NADP <=> 3-oxododecanoyl-acp + NADPH  (cytosol)
   Genes: amy:ADJ76_03970 or dwd:DSCW_59070

13. 3-oxo-decanoyl-[acyl-carrier protein] synthase (rxn38486_c), EC 2.3.1.179, 2.3.1.180, 2.3.1.41
   Octanoyl-ACP + Malonyl-acyl-carrierprotein- <=> 3-oxodecanoyl-acp + CO2 + ACP  (cytosol)
   Genes: amy:ADJ76_03970

14. (3R)-3-Hydroxydecanoyl-[acyl-carrier-protein]:NADP+ oxidoreductase (rxn31255_c), EC 1.1.1.100, 2.3.1.85, 2.3.1.86
   (R)-3-Hydroxydecanoyl-[acyl-carrier protein] + NADP <=> NADPH + H+ + 3-oxodecanoyl-acp  (cytosol)
   Genes: amy:ADJ76_03970 or dwd:DSCW_59070

15. 3-oxoacyl-[acyl-carrier-protein] synthase III, beta-ketoacyl-ACP synthase III / 3-ketoacyl-acyl carrier protein synthase III (KAS III) (rxn31225_c), EC 2.3.1.179, 2.3.1.180, 2.3.1.38
   Acetyl-CoA + ACP <=> CoA + Acetyl-ACP  (cytosol)
   Genes: amy:ADJ76_03970

16. 3-oxo-hexanoyl-[acyl-carrier protein] synthase (rxn38482_c), EC 2.3.1.179, 2.3.1.180, 2.3.1.41
   Butyryl-ACP + Malonyl-acyl-carrierprotein- <=> 3-Oxohexanoyl-[acp] + CO2 + ACP  (cytosol)
   Genes: amy:ADJ76_03970

17. 3-Hydroxyhexanoyl-[Acyl-Carrier Protein] Reductase (rxn38484_c), EC 1.1.1.100, 2.3.1.85, 2.3.1.86
   NADP + D-3-Hydroxyhexanoyl-[acp] <=> NADPH + 3-Oxohexanoyl-[acp]  (cytosol)
   Genes: amy:ADJ76_03970 or dwd:DSCW_59070

18. 3-oxo-octanoyl-[acyl-carrier protein] synthase (rxn38485_c), EC 2.3.1.179, 2.3.1.180, 2.3.1.41
   H+ + Hexanoyl-ACP + Malonyl-acyl-carrierprotein- <=> CO2 + 3-oxooctanoyl-acp + ACP  (cytosol)
   Genes: amy:ADJ76_03970

19. (3R)-3-Hydroxyoctanoyl-[acyl-carrier-protein]:NADP+ oxidoreductase (rxn31256_c), EC 1.1.1.100, 2.3.1.85, 2.3.1.86
   (R)-3-Hydroxyoctanoyl-[acyl-carrier protein] + NADP <=> 3-oxooctanoyl-acp + NADPH + H+  (cytosol)
   Genes: amy:ADJ76_03970 or dwd:DSCW_59070

20. Trans Dodec-2-Enoyl-[Acp] Reductase (rxn25749_c), EC 1.3.1.9, 2.3.1.86
   NAD + Dodecanoyl-ACP <=> (2E)-Dodecenoyl-[acp] + NADH + 2 H+  (cytosol)
   Genes: amy:ADJ76_03970

21. Fatty-Acid Synthase (rxn31325_c), EC 2.3.1.85, 2.3.1.86, 4.2.1.58
   D-3-Hydroxydodecanoyl-[acp] <=> H2O + (2E)-Dodecenoyl-[acp]  (cytosol)
   Genes: amy:ADJ76_03970

22. 2enoyl-acp reductase (c10:0) (rxn31272_c), EC 1.3.1.9, 2.3.1.86
   Decanoyl-ACP + NAD <=> (2E)-Decenoyl-[acp] + NADH + 2 H+  (cytosol)
   Genes: amy:ADJ76_03970

23. Fatty-Acid Synthase (rxn31324_c), EC 2.3.1.85, 2.3.1.86, 4.2.1.58
   (R)-3-Hydroxydecanoyl-[acyl-carrier protein] <=> H2O + H+ + (2E)-Decenoyl-[acp]  (cytosol)
   Genes: amy:ADJ76_03970

24. Fatty-Acid Synthase (rxn31323_c), EC 2.3.1.85, 2.3.1.86, 4.2.1.58
   (R)-3-Hydroxyoctanoyl-[acyl-carrier protein] <=> (2E)-Octenoyl-[acp] + H2O  (cytosol)
   Genes: amy:ADJ76_03970

25. Trans Oct-2-Enoyl-[Acp] Reductase (rxn25746_c), EC 1.3.1.9, 2.3.1.86
   NAD + Octanoyl-ACP <=> NADH + H+ + (2E)-Octenoyl-[acp]  (cytosol)
   Genes: amy:ADJ76_03970

26. Fatty-Acid Synthase (rxn31326_c), EC 2.3.1.85, 2.3.1.86, 4.2.1.59
   HMA <=> (2E)-Tetradecenoyl-[acp] + H2O  (cytosol)
   Genes: amy:ADJ76_03970

27. C-acyltransferase(decarboxylating, oxoacyl- and enoyl-reducing) (rxn31275_c), EC 1.3.1.9, 2.3.1.86
   NAD + Myristoyl-ACP <=> NADH + 2 H+ + (2E)-Tetradecenoyl-[acp]  (cytosol)
   Genes: amy:ADJ76_03970

28. 2enoyl-acp reductase (c16:0) (rxn31277_c), EC 1.3.1.9, 2.3.1.86
   NAD + hexadecanoyl-acp <=> (2E)-Hexadecenoyl-[acp] + NADH + H+  (cytosol)
   Genes: amy:ADJ76_03970

29. Fatty-Acid Synthase (rxn31327_c), EC 2.3.1.85, 2.3.1.86, 4.2.1.61
   2 H+ + R-3-hydroxypalmitoyl-acyl-carrierprotein- <=> H2O + (2E)-Hexadecenoyl-[acp]  (cytosol)
   Genes: amy:ADJ76_03970

30. Trans Hex-2-Enoyl-[Acp]-Reductase (rxn25745_c), EC 1.3.1.9, 2.3.1.86
   Hexanoyl-ACP + NAD <=> (2E)-Hexenoyl-[acp] + NADH + H+  (cytosol)
   Genes: amy:ADJ76_03970

31. Fatty-Acid Synthase (rxn31322_c), EC 2.3.1.85, 2.3.1.86, 4.2.1.58
   D-3-Hydroxyhexanoyl-[acp] <=> H2O + (2E)-Hexenoyl-[acp]  (cytosol)
   Genes: amy:ADJ76_03970

32. 2enoyl-acp reductase (c4:0) (rxn31253_c), EC 1.3.1.9, 2.3.1.86
   Butyryl-ACP + NAD <=> But-2-enoyl-[acyl-carrier protein] + NADH + 2 H+  (cytosol)
   Genes: amy:ADJ76_03970

33. Crotonoyl-[Acyl-Carrier-Protein] Hydratase (rxn31321_c), EC 4.2.1.58
   (R)-3-Hydroxybutanoyl-[acyl-carrier protein] <=> H2O + But-2-enoyl-[acyl-carrier protein]  (cytosol)
   Genes: amy:ADJ76_03970